SRR9205642.asm1 (Gibbons-Lab/2021_microbiome_course_data): Histidine metabolism
Organism: an organism or community that the file does not name
18 reactions and 17 genes.
The model file names no subsystems; reactions are grouped by the subsystem or pathway that their identifiers have in BiGG, VMH, KEGG or MetaCyc, so a group may be only a fragment of its pathway.

- N-Formyl-L-glutamate + H2O → Formate + L-Glutamate + H+ in the cytosol. N Formyl L glutamate amidohydrolase, no gene assigned.
- L-Glutamate + 3-(Imidazol-4-yl)-2-oxopropyl phosphate → 2-Oxoglutarate + L-Histidinol phosphate in the cytosol. Histidinol-phosphate transaminase (EC 2.6.1.9), encoded by k141_14_250 or k141_18_6 or k141_44_359.
- H2O + L-Histidinol phosphate → L-Histidinol + Phosphate in the cytosol. Histidinol-phosphatase (EC 3.1.3.15), encoded by k141_2_56 or k141_44_358.
- H2O + L-Histidinol + 2 NAD+ → 3 H+ + L-Histidine + 2 NADH in the cytosol. Histidinol dehydrogenase, cytosol (EC 1.1.1.23), encoded by k141_44_360.
- L-Histidine → Ammonium + Urocanate in the cytosol. Histidase r (EC 4.3.1.3), encoded by k141_20_125.
- H2O + Urocanate → 4-Imidazolone-5-propanoate in the cytosol. Urocanase (EC 4.2.1.49), encoded by k141_20_121.
- 4-Imidazolone-5-propanoate + H2O → N-Formimidoyl-L-glutamate in the cytosol. Imidazolonepropionase (EC 3.5.2.7), encoded by k141_20_123.
- N-Formimidoyl-L-glutamate + 5,6,7,8-Tetrahydrofolate → 5-Formiminotetrahydrofolate + L-Glutamate in the cytosol. Formimidoyltransferase cyclodeaminase (EC 2.1.2.5, 4.3.1.4), encoded by k141_20_122.
- H2O + L-Histidinol + 2 NAD+ → 3 H+ + L-Histidine + 2 NADH in the cytosol. Histidinol dehydrogenase (EC 1.1.1.23), encoded by k141_44_360.
- L-Histidinol + NAD+ ⇌ H+ + L-histidinal + NADH in the cytosol. Histidinol dehydrogenase step (Histidinal forming), encoded by k141_44_360.
- H2O + L-histidinal + NAD+ → 2 H+ + L-Histidine + NADH in the cytosol. Histidinol dehydrogenase (histidine forming), encoded by k141_44_360.
- ATP + Alpha-D-Ribose 5-phosphate ⇌ AMP + H+ + 5-Phospho-alpha-D-ribose 1-diphosphate in the cytosol. Phosphoribosylpyrophosphate synthetase (EC 2.7.6.1), encoded by k141_37_525.
- ATP + 5-Phospho-alpha-D-ribose 1-diphosphate → Diphosphate + 1-(5-Phosphoribosyl)-ATP in the cytosol. ATP phosphoribosyltransferase (EC 2.4.2.17), encoded by k141_44_361.
- H2O + 1-(5-Phosphoribosyl)-ATP → H+ + Diphosphate + 1-(5-Phosphoribosyl)-AMP in the cytosol. Phosphoribosyl-ATP pyrophosphatase (EC 3.6.1.31), encoded by k141_16_62 or k141_44_226 or k141_44_360.
- H2O + 1-(5-Phosphoribosyl)-AMP → 1-(5-Phosphoribosyl)-5-[(5-phosphoribosylamino)methylideneamino]imidazole-4-carboxamide in the cytosol. Phosphoribosyl-AMP cyclohydrolase (EC 3.5.4.19), encoded by k141_44_226 or k141_44_360.
- 1-(5-Phosphoribosyl)-5-[(5-phosphoribosylamino)methylideneamino]imidazole-4-carboxamide ⇌ 5-[(5-phospho-1-deoxyribulos-1-ylamino)methylideneamino]-1-(5-phosphoribosyl)imidazole-4-carboxamide in the cytosol. 1-(5-phosphoribosyl)-5-[(5-phosphoribosylamino)methylideneamino)imidazole-4-carboxamide isomerase (EC 5.3.1.16), encoded by k141_44_227 or k141_44_228.
- L-Glutamine + 5-[(5-phospho-1-deoxyribulos-1-ylamino)methylideneamino]-1-(5-phosphoribosyl)imidazole-4-carboxamide → 5-Amino-1-(5-Phospho-D-ribosyl)imidazole-4-carboxamide + D-erythro-1-(Imidazol-4-yl)glycerol 3-phosphate + L-Glutamate + H+ in the cytosol. Imidazole-glycerol-3-phosphate synthase (EC 2.4.2.-, 4.1.3.-), encoded by k141_44_227 or k141_44_229 or (k141_44_227 and k141_44_229).
- D-erythro-1-(Imidazol-4-yl)glycerol 3-phosphate → H2O + 3-(Imidazol-4-yl)-2-oxopropyl phosphate in the cytosol. Imidazoleglycerol-phosphate dehydratase (EC 4.2.1.19), encoded by k141_44_358.

Genes: k141_44_361, k141_20_122, k141_44_360, k141_20_125, k141_2_56, k141_44_358, k141_14_250, k141_18_6, k141_44_359, k141_44_227, k141_44_229, k141_20_123, k141_44_226, k141_16_62, k141_44_228, k141_37_525, k141_20_121